One subsystem of EMBL GEMs Alistipes timonensis JC136 DSM 25383, a genome-scale metabolic model of Alistipes timonensis JC136 DSM 25383: 79 reactions and 71 genes.
The model file names no subsystems; reactions are grouped by the subsystem or pathway that their identifiers have in BiGG, VMH, KEGG or MetaCyc, so a group may be only a fragment of its pathway.

- 5-Dehydro-D-gluconate + H+ + Nicotinamide adenine dinucleotide phosphate - reduced <-> D-Gluconate + Nicotinamide adenine dinucleotide phosphate in the cytosol. 5-dehydro-D-gluconate reductase (EC 1.1.1.69), encoded by BLU78_RS12860 [WP_010261064_1].
- D-Ribulose 5-phosphate <-> D-Arabinose 5-phosphate in the cytosol. Arabinose-5-phosphate isomerase (EC 5.3.1.13), encoded by BLU78_RS03705 [WP_020693003_1].
- 1,4-alpha-D-glucan -> Maltohexaose in the cytosol. Alpha-amylase, encoded by WP_010264295.1.
- H2O + Maltohexaose -> D-Glucose + Maltopentaose in the cytosol. Maltodextrin glucosidase (maltohexaose) (EC 3.2.1.20), encoded by BLU78_RS12910 [WP_010261081_1].
- D-Glucose <-> D-Fructose in the cytosol. Xylose isomerase (EC 5.3.1.5), encoded by xylA [WP_010261090_1].
- ATP + D-Fructose -> ADP + D-Fructose 6-phosphate + H+ in the cytosol. Hexokinase (D-fructose:ATP) (EC 2.7.1.4), encoded by BLU78_RS11220 [WP_010264825_1].
- D-Mannose 6-phosphate <-> D-Fructose 6-phosphate in the cytosol. Mannose-6-phosphate isomerase (EC 5.3.1.8), encoded by BLU78_RS05000 [WP_010261407_1] or BLU78_RS02925 [WP_010264173_1] or WP_010265387.1.
- H2O + Maltopentaose -> D-Glucose + Maltotetraose in the cytosol. Maltodextrin glucosidase (maltopentaose) (EC 3.2.1.74), encoded by BLU78_RS12910 [WP_010261081_1].
- H2O + Maltotetraose -> D-Glucose + Maltotriose in the cytosol. Maltodextrin glucosidase (maltotetraose), encoded by BLU78_RS12910 [WP_010261081_1].
- H2O + Maltotriose -> D-Glucose + Maltose in the cytosol. Maltodextrin glucosidase (maltotriose) (EC 3.2.1.20), encoded by BLU78_RS12910 [WP_010261081_1].
- Trehalose <-> Maltose in the cytosol. Maltose trehalose isomerase (EC 5.4.99.16), encoded by BLU78_RS08520 [WP_010260555_1].
- Maltoheptaose + Phosphate <-> D-Glucose 1-phosphate + Maltohexaose in the cytosol. Maltodextrin phosphorylase (maltoheptaose) (EC 2.4.1.1), no gene assigned.
- D-Glucose 1-phosphate <-> D-Glucose 6-phosphate in the cytosol. Phosphoglucomutase (EC 5.4.2.5), encoded by BLU78_RS02345 [WP_010259975_1] or gpmI [WP_010260133_1].
- D-Glucose 6-phosphate + UDPglucose -> H+ + Alpha,alpha'-Trehalose 6-phosphate + UDP in the cytosol. Alpha,alpha-trehalose-phosphate synthase (UDP-forming) (EC 2.4.1.15), no gene assigned.
- H2O + Alpha,alpha'-Trehalose 6-phosphate -> D-Glucose 6-phosphate + D-Glucose in the cytosol. Trehalose-6-phosphate hydrolase (EC 3.2.1.93), encoded by BLU78_RS08520 [WP_010260555_1].
- N-acetylmuramate 6-phosphate + H2O -> N-Acetyl-D-glucosamine 6-phosphate + D-Lactate in the cytosol. N-acetylmuramate 6-phosphate hydrolase (EC 4.2.1.126), encoded by BLU78_RS03775 [WP_010263198_1].
- N-Acetyl-D-glucosamine 6-phosphate + H2O -> Acetate + D-Glucosamine 6-phosphate in the cytosol. N-acetylglucosamine-6-phosphate deacetylase (EC 3.5.1.25), encoded by nagA [WP_010263143_1].
- D-Glucosamine 6-phosphate + H2O -> D-Fructose 6-phosphate + Ammonium in the cytosol. Glucosamine-6-phosphate deaminase (EC 3.5.99.6), encoded by BLU78_RS05680 [WP_010261732_1] or nagB [WP_010264159_1] or BLU78_RS02940 [WP_010264163_1].
- N-Acetylneuraminate -> N-Acetyl-D-mannosamine + Pyruvate in the cytosol. N-Acetylneuraminate lyase (EC 4.1.3.3), encoded by BLU78_RS04895 [WP_010261340_1].
- Methanol + Nicotinamide adenine dinucleotide <-> Formaldehyde + H+ + Nicotinamide adenine dinucleotide - reduced in the cytosol. Alcohol dehydrogenase (methanol) (EC 1.1.1.244), encoded by BLU78_RS02590 [WP_044106569_1].
- D-Altronate -> 2-Dehydro-3-deoxy-D-gluconate + H2O in the cytosol. Altronate hydrolase (EC 4.2.1.7), encoded by WP_026020636.1.
- 2-Dehydro-3-deoxy-D-gluconate + ATP -> 2-Dehydro-3-deoxy-D-gluconate 6-phosphate + ADP + H+ in the cytosol. 2-dehydro-3-deoxygluconokinase (EC 2.7.1.45), encoded by BLU78_RS08430 [WP_044106220_1].
- D Arabinose <-> D-Ribulose in the cytosol. L-fucose isomerase (EC 5.3.1.3), encoded by WP_010259800.1 or BLU78_RS05935 [WP_010261856_1].
- L-Arabinose <-> L-Ribulose in the cytosol. L-arabinose isomerase (EC 5.3.1.4), no gene assigned.
- ATP + L-Ribulose -> ADP + H+ + L-Ribulose 5-phosphate in the cytosol. L-ribulokinase (L-ribulose) (EC 2.7.1.16), encoded by BLU78_RS05975 [WP_026020704_1].
- L-Ribulose 5-phosphate <-> D-Xylulose 5-phosphate in the cytosol. L-ribulose-phosphate 4-epimerase (EC 5.1.3.4), no gene assigned.
- H2O + Cyclic diguanosine monophosphate -> H+ + 5-Phosphoguanylyl(3->5)guanosine in the cytosol. 3,5-cyclic-nucleotide phosphodiesterase, encoded by BLU78_RS01295 [WP_010259456_1] or BLU78_RS05275 [WP_010261536_1].
- 2,4-Dihydroxyhept-2-enedioate -> Pyruvate + Succinic semialdehyde in the cytosol. 2,4-dihydroxyhept-2-ene-1,7-dioic acid aldolase (EC 4.1.2.52), no gene assigned.
- D-tartrate -> H2O + Oxaloacetate in the cytosol. D(-)-tartrate dehydratase (EC 4.2.1.81), encoded by BLU78_RS10640 [WP_010265329_1].
- L-Fucose <-> L-fuculose in the cytosol. L-fucose isomerase (EC 5.3.1.3), encoded by BLU78_RS05935 [WP_010261856_1].
- ATP + L-fuculose -> ADP + L-Fuculose 1-phosphate + H+ in the cytosol. L-fuculokinase (EC 2.7.1.51), no gene assigned.
- L-Fuculose 1-phosphate <-> Dihydroxyacetone phosphate + L-Lactaldehyde in the cytosol. L-fuculose 1-phosphate aldolase (EC 4.1.2.17), no gene assigned.
- Dihydroxyacetone phosphate + H2O -> Dihydroxyacetone + Phosphate in the cytosol. Alkaline phosphatase (EC 3.1.3.2), encoded by BLU78_RS03575 [WP_010263322_1].
- Glycerol 3-phosphate + Nicotinamide adenine dinucleotide phosphate <-> Dihydroxyacetone phosphate + H+ + Nicotinamide adenine dinucleotide phosphate - reduced in the cytosol. Glycerol-3-phosphate dehydrogenase (NADP) (EC 1.1.1.94), encoded by BLU78_RS09480 [WP_010266759_1].
- L-Rhamnulose 1-phosphate <-> Dihydroxyacetone phosphate + L-Lactaldehyde in the cytosol. Rhamnulose-1-phosphate aldolase (EC 4.1.2.19), encoded by rhaD [WP_010264067_1].
- D-Tagatose 1,6-biphosphate <-> Dihydroxyacetone phosphate + Glyceraldehyde 3-phosphate in the cytosol. Tagatose-bisphosphate aldolase (EC 4.1.2.40), no gene assigned.
- H2O + L-Lactaldehyde + Nicotinamide adenine dinucleotide -> 2 H+ + L-Lactate + Nicotinamide adenine dinucleotide - reduced in the cytosol. Lactaldehyde dehydrogenase (EC 1.2.1.22), no gene assigned.
- H+ + L-Lactaldehyde + Nicotinamide adenine dinucleotide - reduced <-> (S)-Propane-1,2-diol + Nicotinamide adenine dinucleotide in the cytosol. Lacaldehyde reductase (S-propane-1,2-diol forming) (EC 1.1.1.77), encoded by BLU78_RS06425 [WP_010262098_1] or fucO [WP_010264151_1].
- H2O + Melibiose -> D-Galactose + D-Glucose in the cytosol. A-galactosidase (melibiose) (EC 3.2.1.22), encoded by BLU78_RS12910 [WP_010261081_1] or BLU78_RS06340 [WP_010262078_1].
- ATP + D-Galactose <-> ADP + Alpha-D-Galactose 1-phosphate + H+ in the cytosol. Galactokinase (EC 2.7.1.6), encoded by galK [WP_010264047_1].
- Galactitol 1-phosphate + Nicotinamide adenine dinucleotide <-> H+ + Nicotinamide adenine dinucleotide - reduced + D-Tagatose 6-phosphate in the cytosol. Galactitol-1-phosphate dehydrogenase (EC 1.1.1.251, 1.1.1.), encoded by BLU78_RS11215 [WP_010264821_1].
- ATP + D-Tagatose 6-phosphate -> ADP + H+ + D-Tagatose 1,6-biphosphate in the cytosol. Phosphofructokinase (EC 2.7.1.56), encoded by pfkA [WP_010262803_1].
- ATP + Glycerol -> ADP + Glycerol 3-phosphate + H+ in the cytosol. Glycerol kinase (EC 2.7.1.30), encoded by glpK [WP_010259588_1].
- D-Glucuronate <-> D-Fructuronate in the cytosol. Glucuronate isomerase (D-glucuronate) (EC 5.3.1.12), encoded by uxaC [WP_010260520_1].
- D-Mannonate + Nicotinamide adenine dinucleotide <-> D-Fructuronate + H+ + Nicotinamide adenine dinucleotide - reduced in the cytosol. Mannonate oxidoreductase (EC 1.1.1.57), no gene assigned.
- D-Galacturonate <-> D-Tagaturonate in the cytosol. Glucuronate isomerase (D-galacturonate) (EC 5.3.1.12), encoded by uxaC [WP_010260520_1].
- D-Altronate + Nicotinamide adenine dinucleotide <-> H+ + Nicotinamide adenine dinucleotide - reduced + D-Tagaturonate in the cytosol. Tagaturonate reductase (EC 1.1.1.58), encoded by BLU78_RS08415 [WP_010260514_1].
- ATP + D-Mannose -> ADP + H+ + D-Mannose 6-phosphate in the cytosol. Hexokinase (D-mannose:ATP) (EC 2.7.1.7), no gene assigned.
- D-Mannose 1-phosphate <-> D-Mannose 6-phosphate in the cytosol. Phosphomannomutase (EC 5.4.2.8), encoded by BLU78_RS00860 [WP_010259272_1] or glmM [WP_010259735_1].
- H+ + Hydroxypyruvate + Nicotinamide adenine dinucleotide - reduced -> (R)-Glycerate + Nicotinamide adenine dinucleotide in the cytosol. Hydroxypyruvate reductase (NADH) (EC 1.1.1.81), encoded by BLU78_RS01190 [WP_010259412_1].
- Myo-Inositol + Nicotinamide adenine dinucleotide phosphate <-> H+ + Nicotinamide adenine dinucleotide phosphate - reduced + 2-Inosose in the cytosol. Ketoinositol reductase, encoded by BLU78_RS06020 [WP_010261903_1] or BLU78_RS09685 [WP_010266639_1].
- H2O + Lactose -> D-Galactose + D-Glucose in the cytosol. B-galactosidase (EC 3.2.1.23), encoded by BLU78_RS01300 [WP_010259459_1] or BLU78_RS05715 [WP_010261749_1] or BLU78_RS04025 [WP_010263055_1] or BLU78_RS10045 [WP_010266448_1] or BLU78_RS13810 [WP_074712157_1].
- H2O + Lactose -> D-Galactose + D-Glucose in the periplasm. B-galactosidase (EC 3.2.1.23), encoded by BLU78_RS00585 [WP_010258834_1] or BLU78_RS01300 [WP_010259459_1].
- L-Lyxose -> L-Xylulose in the cytosol. Lyxose isomerase (EC 5.3.1.-), encoded by BLU78_RS03075 [WP_010264071_1].
- ATP + L-Xylulose -> ADP + H+ + L-Xylulose 5-phosphate in the cytosol. L-xylulokinase (EC 2.7.1.53), encoded by BLU78_RS05975 [WP_026020704_1].
- L-Xylulose 5-phosphate -> L-Ribulose 5-phosphate in the cytosol. L-xylulose 5-phosphate 3-epimerase (EC 5.1.3.22), no gene assigned.
- H2O + Maltoheptaose -> D-Glucose + Maltohexaose in the cytosol. Maltodextrin glucosidase (maltoheptaose) (EC 3.2.1.20), encoded by BLU78_RS12910 [WP_010261081_1].
- Succinyl-CoA -> (S)-Methylmalonyl-CoA in the cytosol. Methylmalonyl-CoA mutase, encoded by scpA [WP_026020751_1].
- H+ + (S)-Methylmalonyl-CoA -> CO2 + Propanoyl-CoA in the cytosol. Methylmalonyl-CoA decarboxylase (EC 4.1.1.9), no gene assigned.
- 2-Oxobutanoate + Coenzyme A + Ferredoxin (oxidized form 4:2) <-> CO2 + H+ + Propanoyl-CoA + Ferredoxin (reduced form 4:2) in the cytosol. Pyruvate synthase, encoded by BLU78_RS01030 [WP_010259342_1] and BLU78_RS01035 [WP_010259344_1] and BLU78_RS01040 [WP_010259345_1] and BLU78_RS01045 [WP_010259348_1].
- 4-Methyl-2-oxopentanoate + Coenzyme A + Ferredoxin (oxidized form 4:2) <-> CO2 + H+ + Isovaleryl-CoA + Ferredoxin (reduced form 4:2) in the cytosol. 4-methyl-2-oxopentaoate dehydrogenase (ferredoxin), encoded by BLU78_RS01030 [WP_010259342_1] and BLU78_RS01035 [WP_010259344_1] and BLU78_RS01040 [WP_010259345_1] and BLU78_RS01045 [WP_010259348_1].
- 3-Methyl-2-oxobutanoate + Coenzyme A + Ferredoxin (oxidized form 4:2) <-> CO2 + H+ + Isobutyryl-CoA + Ferredoxin (reduced form 4:2) in the cytosol. 3-methyl-2-oxobutanoate dehydrogenase (ferredoxin), encoded by BLU78_RS01030 [WP_010259342_1] and BLU78_RS01035 [WP_010259344_1] and BLU78_RS01040 [WP_010259345_1] and BLU78_RS01045 [WP_010259348_1].
- Phosphate + Propanoyl-CoA -> Coenzyme A + Propanoyl phosphate in the cytosol. Phosphate acetyltransferase (EC 2.3.1.8), no gene assigned.
- ADP + Propanoyl phosphate <-> ATP + Propionate (n-C3:0) in the cytosol. Propionate kinase (EC 2.7.2.15), encoded by BLU78_RS12115 [WP_010265735_1].
- (R)-Methylmalonyl-CoA <-> (S)-Methylmalonyl-CoA in the cytosol. Methylmalonyl-CoA epimerase (EC 5.1.99.1), encoded by mce [WP_010260187_1].
- Succinyl-CoA -> (R)-Methylmalonyl-CoA in the cytosol. Methylmalonyl-CoA mutase (EC 5.4.99.2), encoded by scpA [WP_026020751_1] or (BLU78_RS03865 [WP_010263137_1] and scpA [WP_026020751_1]).
- D-Mannonate -> 2-Dehydro-3-deoxy-D-gluconate + H2O in the cytosol. D-mannonate hydrolyase (EC 4.2.1.8), encoded by uxuA [WP_010264382_1].
- 2-Oxobutanoate + Coenzyme A -> Formate + Propanoyl-CoA in the cytosol. 2-Oxobutanoate formate lyase (EC 2.3.1.54), encoded by pflB [WP_010265355_1] and pflA [WP_010265358_1].
- 2-Phosphoglycolate + H2O -> Glycolate + Phosphate in the cytosol. Phosphoglycolate phosphatase (EC 3.1.3.18), encoded by BLU78_RS10110 [WP_010266409_1].
- 2-Deoxy-D-ribose 1-phosphate <-> 2-Deoxy-D-ribose 5-phosphate in the cytosol. Phosphopentomutase 2 (deoxyribose) (EC 5.4.2.7), no gene assigned.
- 2-Deoxy-D-ribose 5-phosphate -> Acetaldehyde + Glyceraldehyde 3-phosphate in the cytosol. Deoxyribose-phosphate aldolase (EC 4.1.2.4), encoded by deoC [WP_010261251_1].
- Acetaldehyde + H2O + Nicotinamide adenine dinucleotide -> Acetate + 2 H+ + Nicotinamide adenine dinucleotide - reduced in the cytosol. Aldehyde dehydrogenase (acetaldehyde, NAD) (EC 1.2.1.5), encoded by BLU78_RS06425 [WP_010262098_1].
- L-Rhamnose <-> L-Rhamnulose in the cytosol. L-rhamnose isomerase (EC 5.3.1.14), encoded by BLU78_RS03075 [WP_010264071_1].
- ATP + L-Rhamnulose -> ADP + H+ + L-Rhamnulose 1-phosphate in the cytosol. Rhamnulokinase (EC 2.7.1.5), encoded by BLU78_RS03070 [WP_010264073_1].
- H2O + Sucrose -> D-Fructose + D-Glucose in the cytosol. Sucrose hydrolyzing enzyme (EC 3.2.1.48), no gene assigned.
- H2O + Trehalose -> 2 D-Glucose in the cytosol. Alpha,alpha-trehalase (EC 3.2.1.28), encoded by BLU78_RS04570 [WP_010261198_1].
- UDPglucose <-> UDPgalactose in the cytosol. UDPglucose 4-epimerase (EC 5.1.3.2), encoded by BLU78_RS11470 [WP_010264974_1] or BLU78_RS10660 [WP_010265336_1] or galE [WP_026020699_1] or BLU78_RS13335 [WP_026020866_1].
- D-Xylose <-> D-Xylulose in the cytosol. Xylose isomerase (EC 5.3.1.5), encoded by xylA [WP_010261090_1].
- ATP + D-Xylulose -> ADP + H+ + D-Xylulose 5-phosphate in the cytosol. Xylulokinase (EC 2.7.1.17), encoded by BLU78_RS12935 [WP_010261089_1] or BLU78_RS05975 [WP_026020704_1].

Subsystem: Alternate Carbon Metabolism